Folate biosynthesis - Mannheimia varigena USDA-ARS-USMARC-1296
KEGG pathway mvi00790
Organism: Mannheimia varigena USDA-ARS-USMARC-1296 (Prokaryotes > Bacteria > other Gammaproteobacteria > Mannheimia)
The steps and any description are KEGG's general ones. This genome's genes are matched to them by orthology.
Class: Metabolism > Metabolism of cofactors and vitamins

Tetrahydrofolate biosynthesis, GTP => THF (module M00126, complete in this genome):
Step 1: GTP => Formamidopyrimidine nucleoside triphosphate. GTP + H2O <=> Formamidopyrimidine nucleoside triphosphate (R00428, EC 3.5.4.16). Catalysed by GTP cyclohydrolase IA: X808_14950.
Step 2: Formamidopyrimidine nucleoside triphosphate => 2,5-Diaminopyrimidine nucleoside triphosphate. Formamidopyrimidine nucleoside triphosphate + H2O <=> 2,5-Diaminopyrimidine nucleoside triphosphate + Formate (R05046, EC 3.5.4.16). Catalysed by GTP cyclohydrolase IA: X808_14950.
Step 3: 2,5-Diaminopyrimidine nucleoside triphosphate <=> 2,5-Diamino-6-(5'-triphosphoryl-3',4'-trihydroxy-2'-oxopentyl)-amino-4-oxopyrimidine (R05048, EC 3.5.4.16). Catalysed by GTP cyclohydrolase IA: X808_14950.
Step 4: 2,5-Diamino-6-(5'-triphosphoryl-3',4'-trihydroxy-2'-oxopentyl)-amino-4-oxopyrimidine => 7,8-Dihydroneopterin 3'-triphosphate. 7,8-Dihydroneopterin 3'-triphosphate + H2O <=> 2,5-Diamino-6-(5'-triphosphoryl-3',4'-trihydroxy-2'-oxopentyl)-amino-4-oxopyrimidine (R04639, EC 3.5.4.16). Catalysed by GTP cyclohydrolase IA: X808_14950.
Step 5: 7,8-Dihydroneopterin 3'-triphosphate => Dihydroneopterin phosphate. 7,8-Dihydroneopterin 3'-triphosphate + H2O <=> Dihydroneopterin phosphate + Diphosphate (R04638, EC 3.6.1.67). Catalysed by dihydroneopterin triphosphate diphosphatase: X808_4770.
Step 6: Dihydroneopterin phosphate => 7,8-Dihydroneopterin. Reaction R04621. No gene is listed for this step.
  Alternative to steps 5-6: 7,8-Dihydroneopterin 3'-triphosphate => 7,8-Dihydroneopterin. 7,8-Dihydroneopterin 3'-triphosphate + 3 H2O <=> 7,8-Dihydroneopterin + 3 Orthophosphate (R04620, EC 3.1.3.1). Catalysed by alkaline phosphatase: X808_19670.
Step 7: 7,8-Dihydroneopterin => 6-(Hydroxymethyl)-7,8-dihydropterin. 7,8-Dihydroneopterin <=> Glycolaldehyde + 6-(Hydroxymethyl)-7,8-dihydropterin (R03504, EC 4.1.2.25). Catalysed by 7,8-dihydroneopterin aldolase/epimerase/oxygenase: X808_14870.
Step 8: 6-(Hydroxymethyl)-7,8-dihydropterin => 6-Hydroxymethyl-7,8-dihydropterin diphosphate. ATP + 6-(Hydroxymethyl)-7,8-dihydropterin <=> AMP + 6-Hydroxymethyl-7,8-dihydropterin diphosphate (R03503, EC 2.7.6.3). Catalysed by 2-amino-4-hydroxy-6-hydroxymethyldihydropteridine diphosphokinase: X808_5750.
Step 9: From the product of step 7: 6-(Hydroxymethyl)-7,8-dihydropterin => Dihydropteroate. 6-(Hydroxymethyl)-7,8-dihydropterin + 4-Aminobenzoate <=> Dihydropteroate + H2O (R03066, EC 2.5.1.15). Catalysed by dihydropteroate synthase: X808_18770.
Step 10: From the product of step 8: 6-Hydroxymethyl-7,8-dihydropterin diphosphate => Dihydropteroate. 6-Hydroxymethyl-7,8-dihydropterin diphosphate + 4-Aminobenzoate <=> Diphosphate + Dihydropteroate (R03067, EC 2.5.1.15). Catalysed by dihydropteroate synthase: X808_18770.
Step 11: Dihydropteroate => Dihydrofolate. ATP + Dihydropteroate + L-Glutamate <=> ADP + Orthophosphate + Dihydrofolate (R02237, EC 6.3.2.12, 6.3.2.17). Catalysed by dihydrofolate synthase / folylpolyglutamate synthase: X808_10810.
Step 12: Dihydrofolate <=> Tetrahydrofolate. Tetrahydrofolate + NAD+ <=> Dihydrofolate + NADH + H+ (R00936, EC 1.5.1.3). Catalysed by dihydrofolate reductase: X808_7960. Alternatively: Tetrahydrofolate + NADP+ <=> Dihydrofolate + NADPH + H+ (R00939, EC 1.5.1.3). Catalysed by dihydrofolate reductase: X808_7960.

PreQ1 biosynthesis, GTP => 7-Aminomethyl-7-deazaguanine (module M00988, complete in this genome):
Step 1: GTP => Formamidopyrimidine nucleoside triphosphate. Reaction R00428 (X808_14950), as in step 1 of module M00126.
Step 2: Formamidopyrimidine nucleoside triphosphate => 2,5-Diaminopyrimidine nucleoside triphosphate. Reaction R05046 (X808_14950), as in step 2 of module M00126.
Step 3: 2,5-Diaminopyrimidine nucleoside triphosphate => 2,5-Diamino-6-(5'-triphosphoryl-3',4'-trihydroxy-2'-oxopentyl)-amino-4-oxopyrimidine. Reaction R05048 (X808_14950), as in step 3 of module M00126.
Step 4: 2,5-Diamino-6-(5'-triphosphoryl-3',4'-trihydroxy-2'-oxopentyl)-amino-4-oxopyrimidine => 7,8-Dihydroneopterin 3'-triphosphate. Reaction R04639 (X808_14950), as in step 4 of module M00126.
Step 5: 7,8-Dihydroneopterin 3'-triphosphate => 6-Carboxy-5,6,7,8-tetrahydropterin. 7,8-Dihydroneopterin 3'-triphosphate + H2O <=> 6-Carboxy-5,6,7,8-tetrahydropterin + Acetaldehyde + Triphosphate (R09959, EC 4.1.2.50). Catalysed by 6-pyruvoyltetrahydropterin/6-carboxytetrahydropterin synthase: X808_15680.
Step 6: 6-Carboxy-5,6,7,8-tetrahydropterin => 7-Carboxy-7-carbaguanine. 6-Carboxy-5,6,7,8-tetrahydropterin <=> 7-Carboxy-7-carbaguanine + Ammonia (R10002, EC 4.3.99.3). Catalysed by 7-carboxy-7-deazaguanine synthase: X808_15670.
Step 7: 7-Carboxy-7-carbaguanine => 7-Cyano-7-carbaguanine. 2 ATP + Ammonia + 7-Carboxy-7-carbaguanine <=> 2 AMP + 2 Diphosphate + 7-Cyano-7-carbaguanine (R09978, EC 6.3.4.20). Catalysed by 7-cyano-7-deazaguanine synthase: X808_15690.
Step 8: 7-Cyano-7-carbaguanine => 7-Aminomethyl-7-carbaguanine. 7-Aminomethyl-7-carbaguanine + 2 NADP+ <=> 7-Cyano-7-carbaguanine + 2 NADPH + 2 H+ (R07605, EC 1.7.1.13). Catalysed by 7-cyano-7-deazaguanine reductase: X808_13610.

Molybdenum cofactor biosynthesis, GTP => molybdenum cofactor (module M00880, complete in this genome):
Step 1: GTP => (8S)-3',8-Cyclo-7,8-dihydroguanosine 5'-triphosphate. GTP + S-Adenosyl-L-methionine + Reduced acceptor <=> (8S)-3',8-Cyclo-7,8-dihydroguanosine 5'-triphosphate + 5'-Deoxyadenosine + L-Methionine + Acceptor (R09394, EC 4.1.99.22). Catalysed by GTP 3',8-cyclase: X808_10740.
Step 2: (8S)-3',8-Cyclo-7,8-dihydroguanosine 5'-triphosphate => Precursor Z. (8S)-3',8-Cyclo-7,8-dihydroguanosine 5'-triphosphate + H2O <=> Precursor Z + Diphosphate (R11372, EC 4.6.1.17). Catalysed by cyclic pyranopterin monophosphate synthase: X808_10750.
Step 3: Precursor Z => Molybdopterin. Precursor Z + 2 Thiocarboxy-[sulfur-carrier protein] <=> Molybdopterin + 2 Sulfur-carrier protein (R09395, EC 2.8.1.12). Catalysed by molybdopterin synthase catalytic subunit: X808_10770.
Step 4: Molybdopterin => Adenylated molybdopterin. ATP + Molybdopterin <=> Diphosphate + Adenylated molybdopterin (R09726, EC 2.7.7.75). Catalysed by molybdopterin adenylyltransferase: X808_20010.
Step 5: Adenylated molybdopterin => Molybdoenzyme molybdenum cofactor. Adenylated molybdopterin + Molybdate <=> Molybdoenzyme molybdenum cofactor + AMP + H2O (R09735, EC 2.10.1.1). Catalysed by molybdopterin molybdotransferase: X808_14410.

Further reactions:
  GTP => 2,5-Diamino-6-(5-phospho-D-ribosylamino)pyrimidin-4(3H)-one. GTP + 4 H2O <=> Formate + 2,5-Diamino-6-(5-phospho-D-ribosylamino)pyrimidin-4(3H)-one + 2 Orthophosphate (R00425, EC 3.5.4.25). Catalysed by 3,4-dihydroxy 2-butanone 4-phosphate synthase / GTP cyclohydrolase II: X808_14010.
  7,8-Dihydroneopterin 3'-triphosphate => 6-Pyruvoyltetrahydropterin. 7,8-Dihydroneopterin 3'-triphosphate <=> 6-Pyruvoyltetrahydropterin + Triphosphate (R04286, EC 4.2.3.12). Catalysed by 6-pyruvoyltetrahydropterin/6-carboxytetrahydropterin synthase: X808_15680.
  7,8-Dihydroneopterin => 7,8-Dihydroxanthopterin. 7,8-Dihydroneopterin + Oxygen <=> 7,8-Dihydroxanthopterin + Formate + Glycolaldehyde (R11037, EC 1.13.11.81). Catalysed by 7,8-dihydroneopterin aldolase/epimerase/oxygenase: X808_14870.
  7,8-Dihydroneopterin <=> 7,8-Dihydromonapterin (R11073, EC 5.1.99.8). Catalysed by 7,8-dihydroneopterin aldolase/epimerase/oxygenase: X808_14870.
  Dihydrofolate <=> Folate. Dihydrofolate + NAD+ <=> Folate + NADH + H+ (R02235, EC 1.5.1.3). Catalysed by dihydrofolate reductase: X808_7960.
  Folate => Tetrahydrofolate. Tetrahydrofolate + 2 NAD+ <=> Folate + 2 NADH + 2 H+ (R00937, EC 1.5.1.3). Catalysed by dihydrofolate reductase: X808_7960.
  Tetrahydrofolate <=> THF-L-glutamate. ATP + Tetrahydrofolate + L-Glutamate <=> ADP + Orthophosphate + THF-L-glutamate (R00942, EC 6.3.2.17). Catalysed by dihydrofolate synthase / folylpolyglutamate synthase: X808_10810.
  Folate => Tetrahydrofolate. Tetrahydrofolate + 2 NADP+ <=> Folate + 2 NADPH + 2 H+ (R00940, EC 1.5.1.3). Catalysed by dihydrofolate reductase: X808_7960.
  Dihydrofolate <=> Folate. Dihydrofolate + NADP+ <=> Folate + NADPH + H+ (R02236, EC 1.5.1.3). Catalysed by dihydrofolate reductase: X808_7960.
  7,8-Dihydrobiopterin => Tetrahydrobiopterin. Tetrahydrobiopterin + NADP+ <=> 7,8-Dihydrobiopterin + NADPH + H+ (R11765, EC 1.5.1.3). Catalysed by dihydrofolate reductase: X808_7960.
  Molybdoenzyme molybdenum cofactor => Guanylyl molybdenum cofactor. Molybdoenzyme molybdenum cofactor + GTP <=> Guanylyl molybdenum cofactor + Diphosphate (R11581, EC 2.7.7.77). Catalysed by molybdopterin-guanine dinucleotide biosynthesis protein: X808_2720.
  Chorismate => 4-Amino-4-deoxychorismate. Chorismate + L-Glutamine <=> 4-Amino-4-deoxychorismate + L-Glutamate (R01716, EC 2.6.1.85). Catalysed by para-aminobenzoate synthetase component II: X808_16430; para-aminobenzoate synthetase component I: X808_16450.
  4-Amino-4-deoxychorismate => 4-Aminobenzoate. 4-Amino-4-deoxychorismate <=> 4-Aminobenzoate + Pyruvate (R05553, EC 4.1.3.38). Catalysed by 4-amino-4-deoxychorismate lyase: X808_16460.
  THF-polyglutamate <=> THF-polyglutamate. ATP + THF-polyglutamate(n) + L-Glutamate <=> ADP + Orthophosphate + THF-polyglutamate(n+1) (R04241, EC 6.3.2.17). Catalysed by dihydrofolate synthase / folylpolyglutamate synthase: X808_10810.

Modules complete in this genome:
  Tetrahydrofolate biosynthesis, GTP => THF (M00126)
  Molybdenum cofactor biosynthesis, GTP => molybdenum cofactor (M00880)
  PreQ1 biosynthesis, GTP => 7-Aminomethyl-7-deazaguanine (M00988)
